Citric acid cycle in Carnobacterium maltaricum DSM 20722
Subsystem of AGORA2 Carnobacterium maltaricum DSM 20722, a genome-scale metabolic model of Carnobacterium maltaricum DSM 20722, version 2.01. It holds 11 reactions and 5 genes.
Reactions are grouped by the subsystem they have in other AGORA2 strains.

- Citrate <-> cis-Aconitate + H2O in the cytoplasm. aconitase (half-reaction A, Citrate hydro-lyase) (EC 4.2.1.3), encoded by unknown gene and IV75_RS00900.
- cis-Aconitate + H2O <-> Isocitrate in the cytoplasm. aconitase (half-reaction B, Isocitrate hydro-lyase) (EC 4.2.1.3), encoded by IV75_RS00900 and unknown gene.
- Isocitrate + NAD+ <-> 2-Oxoglutarate + CO2 + NADH in the cytoplasm. isocitrate dehydrogenase NAD (EC 1.1.1.41), no gene assigned.
- Isocitrate + NADP+ <-> 2-Oxoglutarate + CO2 + NADPH in the cytoplasm. isocitrate dehydrogenase (NADP) (EC 1.1.1.42), no gene assigned.
- Citrate + CoA + H+ <-> Acetyl-CoA + H2O + Oxaloacetate in the cytoplasm. Oxaloacetate synthase, reversible (EC 2.3.3.1, 2.3.3.3, 4.1.3.7), encoded by IV75_RS00905 or IV75_RS02380.
- Fumarate + Menaquinol 8 -> Menaquinone 8 + Succinate in the cytoplasm. fumarate reductase (EC 1.3.99.1), encoded by unknown genes and IV75_RS04190 and unknown genes.
- FAD + Succinate <-> FADH2 + Fumarate in the cytoplasm. succinate dehydrogenase (EC 1.3.5.2), encoded by IV75_RS04190.
- 2-Demethylmenaquinol 8 + Fumarate -> 2-Demethylmenaquinone 8 + Succinate in the cytoplasm. fumarate reductase (EC 1.3.99.1), encoded by unknown genes and IV75_RS04190.
- Ubiquinone-8 + Succinate -> Fumarate + Ubiquinol-8 in the cytoplasm. succinate dehydrogenase (irreversible) (EC 1.3.5.2), encoded by unknown genes and IV75_RS04190 and unknown genes.
- Fumarate + Ubiquinol-8 -> Ubiquinone-8 + Succinate in the cytoplasm. fumarate reductase (EC 1.3.99.1), no gene assigned.
- Fumarate + H2O <-> L-malate in the cytoplasm. Fumarase (EC 4.2.1.2), encoded by IV75_RS13905.

Genes: IV75_RS00900, IV75_RS04190, IV75_RS13905, IV75_RS00905, IV75_RS02380